Thiamine (vitamin B1) metabolism in Saccharomyces cerevisiae
Subsystem of Lahtvee2016 - Automatically generated model for S. cerevisiae - ref1 (BioModels MODEL1511100018), a genome-scale metabolic model of Saccharomyces cerevisiae. It holds 3 reactions.

- thiamin monophosphate + H2O → thiamin + phosphate in the cytosol. (DL)-glycerol-3-phosphatase 2 (EC 3.1.3.-), no gene assigned.
- ATP + thiamin → AMP + thiamin diphosphate in the cytosol. Thiamine pyrophosphokinase (EC 2.7.6.2), no gene assigned.
- ATP + thiamin monophosphate ⇌ ADP + thiamin diphosphate in the cytosol. Thiamin phosphate kinase (EC 2.7.4.16), no gene assigned.